One carbon pool by folate in Pseudomonas fluorescens
Subsystem of Pseudomonas_fluorescens_SBW25_SEED_model (auz107/DS_Lab), a genome-scale metabolic model of Pseudomonas fluorescens. It holds 7 reactions and 8 genes.
The model file names no subsystems; reactions are grouped by the subsystem or pathway that their identifiers have in BiGG, VMH, KEGG or MetaCyc, so a group may be only a fragment of its pathway.

reaction | equation | compartment | EC | gene rule | PMID
5-methyltetrahydrofolate:NADP+ oxidoreductase | NADP + 5-Methyltetrahydrofolate ⇌ H+ + 5-10-Methylenetetrahydrofolate + NADPH | cytosol_0 | 1.7.99.5 | kb|g.392.peg.5065 | -
5-methyltetrahydrofolate:NAD+ oxidoreductase | 5-Methyltetrahydrofolate + NAD ⇌ H+ + NADH + 5-10-Methylenetetrahydrofolate | cytosol_0 | 1.5.1.20 | kb|g.392.peg.5065 | -
5,10-methylenetetrahydrofolate:NADP+ oxidoreductase | NADP + 5-10-Methylenetetrahydrofolate ⇌ 5-10-Methenyltetrahydrofolate + NADPH | cytosol_0 | 1.5.1.5 | (kb|g.392.peg.1298 or kb|g.392.peg.3739 or kb|g.392.peg.1049) and (kb|g.392.peg.1298 or kb|g.392.peg.3739 or kb|g.392.peg.1049) | -
5,10-Methenyltetrahydrofolate 5-hydrolase(decyclizing) | H2O + 5-10-Methenyltetrahydrofolate ⇌ 10-Formyltetrahydrofolate + H+ | cytosol_0 | 3.5.4.9 | (kb|g.392.peg.1298 or kb|g.392.peg.3739 or kb|g.392.peg.1049) and (kb|g.392.peg.1298 or kb|g.392.peg.3739 or kb|g.392.peg.1049) | -
5-Formyltetrahydrofolate cyclo-ligase (ADP-forming) | ATP + 5-Formyltetrahydrofolate → 5-10-Methenyltetrahydrofolate + Phosphate + ADP | cytosol_0 | 6.3.3.2 | kb|g.392.peg.5668 | -
5,6,7,8-Tetrahydrofolate:NADP+ oxidoreductase | NADP + Tetrahydrofolate ⇌ H+ + Dihydrofolate + NADPH | cytosol_0 | 1.5.1.3 | (kb|g.392.peg.3266 or kb|g.392.peg.5427) or kb|g.392.peg.4098 | -
Dihydrofolate:NADP+ oxidoreductase | NADP + Dihydrofolate ⇌ H+ + Folate + NADPH | cytosol_0 | 1.5.1.3 | (kb|g.392.peg.3266 or kb|g.392.peg.5427) or kb|g.392.peg.4098 | -